Cardiolipin Biosynthesis CL(18:0/16:0/18:1(9Z)/18:1(11Z)) (SMP0069397, PW070410)

Organism: Mus musculus
Category: Metabolite Pathway / Metabolic
Propagated by homology from SMP0027948

Summary:
Cardiolipin (CL) is an important component of the inner mitochondrial membrane where it constitutes about 20% of the total lipid composition. It is essential for the optimal function of numerous enzymes that are involved in mitochondrial energy metabolism (Wikipedia). Cardiolipin biosynthesis occurs mainly in the mitochondria, but there also exists an alternative synthesis route for CDP-diacylglycerol that takes place in the endoplasmic reticulum. This second route may supplement this pathway. All membrane-localized enzymes are coloured dark green in the image. First, dihydroxyacetone phosphate (or glycerone phosphate) from glycolysis is used by the cytosolic enzyme glycerol-3-phosphate dehydrogenase [NAD(+)] to synthesize sn-glycerol 3-phosphate. Second, the mitochondrial outer membrane enzyme glycerol-3-phosphate acyltransferase esterifies an acyl-group to the sn-1 position of sn-glycerol 3-phosphate to form 1-acyl-sn-glycerol 3-phosphate (lysophosphatidic acid or LPA). Third, the enzyme 1-acyl-sn-glycerol-3-phosphate acyltransferase converts LPA into phosphatidic acid (PA or 1,2-diacyl-sn-glycerol 3-phosphate) by esterifying an acyl-group to the sn-2 position of the glycerol backbone. PA is then transferred to the inner mitochondrial membrane to continue cardiolipin synthesis. Fourth, magnesium-dependent phosphatidate cytidylyltransferase catalyzes the conversion of PA into CDP-diacylglycerol. Fifth, CDP-diacylglycerol--glycerol-3-phosphate 3-phosphatidyltransferase synthesizes phosphatidylglycerophosphate (PGP). Sixth, phosphatidylglycerophosphatase and protein-tyrosine phosphatase dephosphorylates PGP to form phosphatidylglycerol (PG). Last, cardiolipin synthase catalyzes the synthesis of cardiolipin by transferring a phosphatidyl group from a second CDP-diacylglycerol to PG. It requires a divalent metal cation cofactor.

Proteins:
Glycerol-3-phosphate acyltransferase 1, mitochondrial (Gpam, Q61586); Phosphatidylglycerophosphatase and protein-tyrosine phosphatase 1 (Ptpmt1, Q66GT5); CDP-diacylglycerol--glycerol-3-phosphate 3-phosphatidyltransferase, mitochondrial (Pgs1, Q8BHF7); Phosphatidate cytidylyltransferase 2 (Cds2, Q99L43); 1-acyl-sn-glycerol-3-phosphate acyltransferase epsilon (Agpat5, Q9D1E8); Cardiolipin synthase (CMP-forming) (Crls1, Q80ZM8); Glycerol-3-phosphate dehydrogenase [NAD(+)], cytoplasmic (Gpd1, P13707)

Metabolites:
CDP-DG(18:0/16:0); CDP-DG(18:1(9Z)/18:1(11Z)); CL(18:0/16:0/18:1(9Z)/18:1(11Z)); Coenzyme A; Cytidine monophosphate; Cytidine triphosphate; Dihydroxyacetone phosphate; Glycerol 3-phosphate; Hydrogen Ion; LPA(18:0/0:0); NAD; NADH; PA(18:0/16:0); PG(18:0/16:0); PGP(18:0/16:0); Palmityl-CoA; Phosphate; Pyrophosphate; Stearoyl-CoA; Water

Reactions and transport:
1. NADH + Dihydroxyacetone phosphate + Hydrogen Ion => NAD + Glycerol 3-phosphate; enzyme: Glycerol-3-phosphate dehydrogenase [NAD(+)], cytoplasmic (Gpd1)
2. Stearoyl-CoA + Glycerol 3-phosphate => Coenzyme A + LPA(18:0/0:0); enzyme: Glycerol-3-phosphate acyltransferase 1, mitochondrial (Gpam)
3. LPA(18:0/0:0) + Palmityl-CoA => Coenzyme A + PA(18:0/16:0); enzyme: 1-acyl-sn-glycerol-3-phosphate acyltransferase epsilon (Agpat5)
4. Transport: PA(18:0/16:0) [Mitochondrial Outer Membrane] => PA(18:0/16:0) [Mitochondrial Inner Membrane]
5. Cytidine triphosphate + PA(18:0/16:0) => Pyrophosphate + CDP-DG(18:0/16:0); enzyme: Phosphatidate cytidylyltransferase 2 (Cds2); EC 2.7.7.41
6. CDP-DG(18:0/16:0) + Glycerol 3-phosphate => Cytidine monophosphate + PGP(18:0/16:0); enzyme: CDP-diacylglycerol--glycerol-3-phosphate 3-phosphatidyltransferase, mitochondrial (Pgs1); EC 2.7.8.5
7. Water + PGP(18:0/16:0) => PG(18:0/16:0) + Phosphate; enzyme: Phosphatidylglycerophosphatase and protein-tyrosine phosphatase 1 (Ptpmt1)
8. CDP-DG(18:1(9Z)/18:1(11Z)) + PG(18:0/16:0) => Cytidine monophosphate + CL(18:0/16:0/18:1(9Z)/18:1(11Z)); enzyme: Cardiolipin synthase (CMP-forming) (Crls1)

Linked pathways:
Glycolysis via Dihydroxyacetone phosphate

References:
PMID 22409430